Transport [erm, gm] in Saccharomyces cerevisiae S288C
Subsystem of Model Exported from COBRA Toolbox (hongzhonglu/yeast_GEM_multi_omics_analysis), a genome-scale metabolic model of Saccharomyces cerevisiae S288C. It holds 24 reactions.

1. diglyceride (1-16:0, 2-16:1) transport, ER membrane-Golgi membrane
   diglyceride (1-16:0, 2-16:1) (s_2967) <=> diglyceride (1-16:0, 2-16:1) (s_2996)  (cytoplasm)

2. diglyceride (1-16:1, 2-16:1) transport, ER membrane-Golgi membrane
   diglyceride (1-16:1, 2-16:1) (s_2969) <=> diglyceride (1-16:1, 2-16:1) (s_3000)  (cytoplasm)

3. diglyceride (1-18:0, 2-16:1) transport, ER membrane-Golgi membrane
   diglyceride (1-18:0, 2-16:1) (s_2971) <=> diglyceride (1-18:0, 2-16:1) (s_3004)  (cytoplasm)

4. diglyceride (1-18:1, 2-16:1) transport, ER membrane-Golgi membrane
   diglyceride (1-18:1, 2-16:1) (s_2973) <=> diglyceride (1-18:1, 2-16:1) (s_3008)  (cytoplasm)

5. diglyceride (1-16:0, 2-18:1) transport, ER membrane-Golgi membrane
   diglyceride (1-16:0, 2-18:1) (s_2968) <=> diglyceride (1-16:0, 2-18:1) (s_2998)  (cytoplasm)

6. diglyceride (1-16:1, 2-18:1) transport, ER membrane-Golgi membrane
   diglyceride (1-16:1, 2-18:1) (s_2970) <=> diglyceride (1-16:1, 2-18:1) (s_3002)  (cytoplasm)

7. diglyceride (1-18:0, 2-18:1) transport, ER membrane-Golgi membrane
   diglyceride (1-18:0, 2-18:1) (s_2972) <=> diglyceride (1-18:0, 2-18:1) (s_3006)  (cytoplasm)

8. diglyceride (1-18:1, 2-18:1) transport, ER membrane-Golgi membrane
   diglyceride (1-18:1, 2-18:1) (s_2974) <=> diglyceride (1-18:1, 2-18:1) (s_3010)  (cytoplasm)

9. phosphatidate (1-16:0, 2-16:1) transport, ER membrane-Golgi membrane
   phosphatidate (1-16:0, 2-16:1) (s_2954) <=> phosphatidate (1-16:0, 2-16:1) (s_2993)  (cytoplasm)

10. phosphatidate (1-16:1, 2-16:1) transport, ER membrane-Golgi membrane
   phosphatidate (1-16:1, 2-16:1) (s_2956) <=> phosphatidate (1-16:1, 2-16:1) (s_2999)  (cytoplasm)

11. phosphatidate (1-18:0, 2-16:1) transport, ER membrane-Golgi membrane
   phosphatidate (1-18:0, 2-16:1) (s_2958) <=> phosphatidate (1-18:0, 2-16:1) (s_3003)  (cytoplasm)

12. phosphatidate (1-18:1, 2-16:1) transport, ER membrane-Golgi membrane
   phosphatidate (1-18:1, 2-16:1) (s_2960) <=> phosphatidate (1-18:1, 2-16:1) (s_3007)  (cytoplasm)

13. phosphatidate (1-16:0, 2-18:1) transport, ER membrane-Golgi membrane
   phosphatidate (1-16:0, 2-18:1) (s_2955) <=> phosphatidate (1-16:0, 2-18:1) (s_2997)  (cytoplasm)

14. phosphatidate (1-16:1, 2-18:1) transport, ER membrane-Golgi membrane
   phosphatidate (1-16:1, 2-18:1) (s_2957) <=> phosphatidate (1-16:1, 2-18:1) (s_3001)  (cytoplasm)

15. phosphatidate (1-18:0, 2-18:1) transport, ER membrane-Golgi membrane
   phosphatidate (1-18:0, 2-18:1) (s_2959) <=> phosphatidate (1-18:0, 2-18:1) (s_3005)  (cytoplasm)

16. phosphatidate (1-18:1, 2-18:1) transport, ER membrane-Golgi membrane
   phosphatidate (1-18:1, 2-18:1) (s_2961) <=> phosphatidate (1-18:1, 2-18:1) (s_3009)  (cytoplasm)

17. 1-phosphatidyl-1D-myo-inositol (1-16:0, 2-16:1) transport, ER membrane-Golgi membrane
   1-phosphatidyl-1D-myo-inositol (1-16:0, 2-16:1) (s_3118) <=> 1-phosphatidyl-1D-myo-inositol (1-16:0, 2-16:1) (s_3358)  (cytoplasm)

18. 1-phosphatidyl-1D-myo-inositol (1-16:1, 2-16:1) transport, ER membrane-Golgi membrane
   1-phosphatidyl-1D-myo-inositol (1-16:1, 2-16:1) (s_3119) <=> 1-phosphatidyl-1D-myo-inositol (1-16:1, 2-16:1) (s_3362)  (cytoplasm)

19. 1-phosphatidyl-1D-myo-inositol (1-18:0, 2-16:1) transport, ER membrane-Golgi membrane
   1-phosphatidyl-1D-myo-inositol (1-18:0, 2-16:1) (s_3120) <=> 1-phosphatidyl-1D-myo-inositol (1-18:0, 2-16:1) (s_3364)  (cytoplasm)

20. 1-phosphatidyl-1D-myo-inositol (1-18:1, 2-16:1) transport, ER membrane-Golgi membrane
   1-phosphatidyl-1D-myo-inositol (1-18:1, 2-16:1) (s_3121) <=> 1-phosphatidyl-1D-myo-inositol (1-18:1, 2-16:1) (s_3366)  (cytoplasm)

21. 1-phosphatidyl-1D-myo-inositol (1-16:0, 2-18:1) transport, ER membrane-Golgi membrane
   1-phosphatidyl-1D-myo-inositol (1-16:0, 2-18:1) (s_3122) <=> 1-phosphatidyl-1D-myo-inositol (1-16:0, 2-18:1) (s_3368)  (cytoplasm)

22. 1-phosphatidyl-1D-myo-inositol (1-16:1, 2-18:1) transport, ER membrane-Golgi membrane
   1-phosphatidyl-1D-myo-inositol (1-16:1, 2-18:1) (s_3123) <=> 1-phosphatidyl-1D-myo-inositol (1-16:1, 2-18:1) (s_3370)  (cytoplasm)

23. 1-phosphatidyl-1D-myo-inositol (1-18:0, 2-18:1) transport, ER membrane-Golgi membrane
   1-phosphatidyl-1D-myo-inositol (1-18:0, 2-18:1) (s_3124) <=> 1-phosphatidyl-1D-myo-inositol (1-18:0, 2-18:1) (s_3372)  (cytoplasm)

24. 1-phosphatidyl-1D-myo-inositol (1-18:1, 2-18:1) transport, ER membrane-Golgi membrane
   1-phosphatidyl-1D-myo-inositol (1-18:1, 2-18:1) (s_3125) <=> 1-phosphatidyl-1D-myo-inositol (1-18:1, 2-18:1) (s_3374)  (cytoplasm)